DL (cumbof/muODE): NAD salvage pathway I (PNC VI cycle)
Organism: an organism or community that the file does not name
8 reactions and 3 genes.

- H2O + NAD -> 2 H+ + AMP + Nicotinamide ribonucleotide in the cytosol. NAD+ phosphohydrolase (EC 3.6.1.23, 3.6.1.9), encoded by CP102280_1_1449.
- ATP + Nicotinamide ribonucleotide <-> PPi + NAD in the cytosol. ATP:nicotinamide-nucleotide adenylyltransferase (EC 2.7.7.18), no gene assigned.
- PRPP + Niacin -> PPi + Nicotinate ribonucleotide in the cytosol. Nicotinate D-ribonucleotide:diphosphate phosphoribosyltransferase (EC 6.3.4.21), encoded by CP102280_1_229.
- ATP + Nicotinate ribonucleotide <-> PPi + Deamido-NAD in the cytosol. ATP:nicotinamide-nucleotide adenylyltransferase (EC 2.7.7.18), no gene assigned.
- ATP + NH3 + Deamido-NAD -> PPi + 2 H+ + NAD + AMP in the cytosol. deamido-NAD+:ammonia ligase (AMP-forming) (EC 6.3.5.1), encoded by CP102280_1_1032.
- H2O + ATP + L-Glutamine + Deamido-NAD -> PPi + 2 H+ + NAD + AMP + L-Glutamate in the cytosol. Deamido-NAD+:L-glutamine amido-ligase (AMP-forming) (EC 6.3.5.1), encoded by CP102280_1_1032.
- H2O + Deamido-NAD -> 2 H+ + AMP + Nicotinate ribonucleotide in the cytosol. Deamino-NAD+ nucleotidohydrolase (EC 3.6.1.23, 3.6.1.9), encoded by CP102280_1_1449.
- H2O + ATP + PRPP + Niacin -> PPi + Phosphate + H+ + ADP + Nicotinate ribonucleotide in the cytosol. nicotinic acid mononucleotide pyrophosphorylase (EC 6.3.4.21), encoded by CP102280_1_229.

Genes: CP102280_1_1449, CP102280_1_1032, CP102280_1_229